One subsystem of 15070 (SBRG/Pseudomonas_putida_GEMs), a genome-scale metabolic model of an organism or community that the file does not name: 11 reactions and 21 genes.
The model file names no subsystems; reactions are grouped by the subsystem or pathway that their identifiers have in BiGG, VMH, KEGG or MetaCyc, so a group may be only a fragment of its pathway.

- Glycolaldehyde + H2O + Nicotinamide adenine dinucleotide -> Glycolate + 2 H+ + Nicotinamide adenine dinucleotide - reduced in the cytosol. Glycolaldehyde dehydrogenase (EC 1.2.1.21), encoded by PP_2680 or PP_0545.
- 2 Amino 4 hydroxy 6 hydroxymethyl 7 8 dihydropteridine + ATP -> 2 Amino 4 hydroxy 6 hydroxymethyl 7 8 dihydropteridine diphosphate + AMP + H+ in the cytosol. 2 amino 4 hydroxy 6 hydroxymethyldihydropteridine diphosphokinase (EC 2.7.6.3), encoded by PP_4698 or PP_0393.
- 2 Amino 4 hydroxy 6 hydroxymethyl 7 8 dihydropteridine diphosphate + 4-Aminobenzoate -> Dihydropteroate + Diphosphate in the cytosol. dihydropteroate synthase (EC 2.5.1.15), encoded by PP_4717.
- 5-Formyltetrahydrofolate + ATP -> ADP + 5,10-Methenyltetrahydrofolate + Phosphate in the cytosol. 5 formethyltetrahydrofolate cyclo ligase (EC 6.3.3.2), encoded by PP_5203.
- H2O + 5,10-Methenyltetrahydrofolate <-> 10-Formyltetrahydrofolate + H+ in the cytosol. methenyltetrahydrofolate cyclohydrolase (EC 3.5.4.9), encoded by PP_2265.
- 10-Formyltetrahydrofolate + H2O -> Formate + H+ + 5,6,7,8-Tetrahydrofolate in the cytosol. formyltetrahydrofolate deformylase (EC 3.5.1.10), encoded by PP_0327 or PP_1367 or 12633_03358.
- Glycine + Nicotinamide adenine dinucleotide + 5,6,7,8-Tetrahydrofolate -> CO2 + 5,10-Methylenetetrahydrofolate + Nicotinamide adenine dinucleotide - reduced + Ammonium in the cytosol. Glycine Cleavage System (EC 1.4.4.2, 1.8.1.4, 2.1.2.10), encoded by (PP_5193 and PP_5192 and PP_5194 and PP_4187) or (PP_0989 and PP_0988 and PP_0986 and PP_4187).
- 5,10-Methylenetetrahydrofolate + Nicotinamide adenine dinucleotide phosphate <-> 5,10-Methenyltetrahydrofolate + Nicotinamide adenine dinucleotide phosphate - reduced in the cytosol. methylenetetrahydrofolate dehydrogenase NADP (EC 1.5.1.5), encoded by PP_2265 or 12633_03359.
- H2O + 5,10-Methenyltetrahydrofolate -> 5-Formyltetrahydrofolate + H+ in the cytosol. Tetrahydrofolate aminomethyltransferase (EC 2.1.2.10), encoded by PP_0671 or PP_0322.
- 5-Formyltetrahydrofolate + H+ -> H2O + 5,10-Methenyltetrahydrofolate in the cytosol. Aminomethyltransferase (EC 2.1.2.10), encoded by PP_0986 or PP_5194.
- 2 H+ + 5,10-Methylenetetrahydrofolate + Nicotinamide adenine dinucleotide - reduced -> 5-Methyltetrahydrofolate + Nicotinamide adenine dinucleotide in the cytosol. 5 10 methylenetetrahydrofolate reductase NADH (EC 1.5.1.20), encoded by PP_4977.

Genes: PP_4717, PP_5203, PP_0327, PP_1367, 12633_03358, PP_2680, PP_0545, PP_5193, PP_5192, PP_5194, PP_4187, PP_0989, PP_0988, PP_0986, PP_4698, PP_0393, PP_2265, 12633_03359, PP_4977, PP_0671, PP_0322

Subsystem: Folate Metabolism